SRR9220534.asm1 (Gibbons-Lab/2021_microbiome_course_data): Threonine and Lysine Metabolism
Organism: an organism or community that the file does not name
18 reactions and 31 genes.
The model file names no subsystems; reactions are grouped by the subsystem or pathway that their identifiers have in BiGG, VMH, KEGG or MetaCyc, so a group may be only a fragment of its pathway.

1. Aminopropanol dehydrogenase reversible (APPLDHr), EC 1.1.1.75, 2.3.1.37
   Aminoacetone + H+ + NADH ⇌ 1-Aminopropan-2-ol + NAD+  (cytosol)
   Genes: k141_46_80

2. Aspartate kinase (ASPK), EC 2.7.2.4
   L-Aspartate + ATP ⇌ 4-Phospho-L-aspartate + ADP  (cytosol)
   Genes: k141_100_180 or k141_46_73 or k141_75_194

3. Aspartate-semialdehyde dehydrogenase (ASAD), EC 1.2.1.11
   L-Aspartate 4-semialdehyde + NADP+ + Phosphate ⇌ 4-Phospho-L-aspartate + H+ + NADPH  (cytosol)
   Genes: k141_25_100 or k141_64_69

4. L-allo-threonine dehydrogenase (ATHRDHr), EC 1.1.1.381
   L-Allo-threonine + NADP+ ⇌ L-2-Amino-3-oxobutanoate + H+ + NADPH  (cytosol)
   Genes: k141_43_8

5. Homoserine dehydrogenase (NADPH) (HSDy), EC 1.1.1.3
   L-Homoserine + NADP+ ⇌ L-Aspartate 4-semialdehyde + H+ + NADPH  (cytosol)
   Genes: k141_46_73 or k141_75_194

6. Dihydrodipicolinate synthase (DHDPS)
   L-Aspartate 4-semialdehyde + Pyruvate → 2,3-Dihydrodipicolinate + 2 H2O + H+  (cytosol)
   Genes: k141_64_212

7. Dihydrodipicolinate reductase (NADPH) (DHDPRy), EC 1.3.1.26
   2,3-Dihydrodipicolinate + H+ + NADPH → NADP+ + 2,3,4,5-Tetrahydrodipicolinate  (cytosol)
   Genes: k141_75_166

8. Tetrahydrodipicolinate succinylase (THDPS), EC 2.3.1.117
   H2O + Succinyl-CoA + 2,3,4,5-Tetrahydrodipicolinate → CoA + N-Succinyl-2-L-amino-6-oxoheptanedioate  (cytosol)
   Genes: k141_75_37 or k141_97_58

9. Succinyldiaminopimelate transaminase (SDPTA), EC 2.6.1.17
   2-Oxoglutarate + N-Succinyl-LL-2,6-diaminoheptanedioate ⇌ L-Glutamate + N-Succinyl-2-L-amino-6-oxoheptanedioate  (cytosol)
   Genes: k141_108_7 or k141_20_140 or k141_25_174 or k141_37_222 or k141_41_49 or k141_56_40 or k141_64_115

10. Homoserine kinase (HSK), EC 2.7.1.39
   ATP + L-Homoserine → ADP + H+ + O-Phospho-L-homoserine  (cytosol)
   Genes: k141_75_193

11. Threonine synthase (THRS), EC 4.2.3.1
   H2O + O-Phospho-L-homoserine → Phosphate + L-Threonine  (cytosol)
   Genes: k141_75_192

12. Threonine aldolase (THRA), EC 4.1.2.48, 4.1.2.5
   L-Threonine → Acetaldehyde + Glycine  (cytosol)
   Genes: k141_30_13 or k141_64_289

13. Phospho-L-threonine phosphatase (periplasmic) (PTHRpp), EC 3.1.3
   H2O + L-Threonine O-3-phosphate → Phosphate + L-Threonine  (periplasm)
   Genes: k141_100_150 or k141_105_113

14. Succinyl-diaminopimelate desuccinylase (SDPDS), EC 3.5.1.18
   H2O + N-Succinyl-LL-2,6-diaminoheptanedioate → LL-2,6-Diaminoheptanedioate + Succinate  (cytosol)
   Genes: k141_108_230 or k141_64_205

15. Diaminopimelate epimerase (DAPE), EC 5.1.1.7
   LL-2,6-Diaminoheptanedioate ⇌ Meso-2,6-Diaminoheptanedioate  (cytosol)
   Genes: k141_52_40

16. Diaminopimelate decarboxylase (DAPDC), EC 4.1.1.20
   Meso-2,6-Diaminoheptanedioate + H+ → CO2 + L-Lysine  (cytosol)
   Genes: k141_108_181

17. Lysine decarboxylase (LYSDC), EC 4.1.1.18
   H+ + L-Lysine → 1,5-Diaminopentane + CO2  (cytosol)
   Genes: k141_100_71 or k141_100_86 or k141_75_16

18. L-allo-Threonine Aldolase (THRA2)
   L-Allo-threonine → Acetaldehyde + Glycine  (cytosol)
   Genes: k141_30_13 or k141_64_289

Genes: k141_46_80, k141_25_100, k141_64_69, k141_100_180, k141_46_73, k141_75_194, k141_43_8, k141_108_181, k141_52_40, k141_75_166, k141_64_212, k141_75_193, k141_100_71, k141_100_86, k141_75_16, k141_100_150, k141_105_113, k141_108_230, k141_64_205, k141_108_7, k141_20_140, k141_25_174, k141_37_222, k141_41_49, k141_56_40, k141_64_115, k141_75_37, k141_97_58, k141_30_13, k141_64_289, k141_75_192